Ascorbate and aldarate metabolism in Clostridium botulinum E3 str Alaska E43
Subsystem of AGORA2 Clostridium botulinum E3 str Alaska E43, a genome-scale metabolic model of Clostridium botulinum E3 str Alaska E43, version 2.01. It holds 4 reactions and 6 genes.

- L-ascorbate-6-phosphate + H2O => 3-keto-L-gulonate-6-phosphate + H+ in the cytosol. L-ascorbate 6-phosphate lactonase (EC 3.1.1.-), encoded by CLH_RS14540.
- D-Galactarate => 5-Dehydro-4-deoxy-D-glucarate + H2O in the cytosol. galactarate dehydratase (EC 4.2.1.42), encoded by CLH_RS15385 or WP_012450336.1 or WP_012451098.1 or CLH_RS14455.
- D-glucarate(2-) => 5-Dehydro-4-deoxy-D-glucarate + H2O in the cytosol. glucarate dehydratase (EC 4.2.1.40), encoded by WP_012451693.1.
- D-glucarate(2-) => 2-Dehydro-3-deoxy-D-glucarate + H2O in the cytosol. D-glucarate hydro-lyase (EC 4.2.1.40), encoded by WP_012451693.1.

Genes: CLH_RS14540, CLH_RS15385, WP_012450336.1, WP_012451098.1, CLH_RS14455, WP_012451693.1